# Sulfoquinovose metabolism - Sulfobacillus acidophilus DSM 10332
KEGG pathway sap00566
Organism: Sulfobacillus acidophilus DSM 10332 (Prokaryotes > Bacteria > Clostridia > Sulfobacillus)
Genes are placed on KEGG's reference pathway by orthology. The organism may not use every step.

Sulfoquinovosyldiacylglycerol (SQDG) biosynthesis, glucose-1P => SQDG (module M01048, partly present):
1. D-Glucose 1-phosphate => UDP-glucose. Reaction R00289. No gene is listed for this step.
2. UDP-glucose => UDP-6-sulfoquinovose. UDP-glucose + Sulfite <=> UDP-6-sulfoquinovose + H2O (R05775, EC 3.13.1.1). Catalysed by UDP-sulfoquinovose synthase: Sulac_2897.
3. UDP-6-sulfoquinovose + 1,2-Diacyl-sn-glycerol => Sulfoquinovosyldiacylglycerol. UDP-6-sulfoquinovose + 1,2-Diacyl-sn-glycerol <=> Sulfoquinovosyldiacylglycerol + UDP (R06867). Catalysed by sulfoquinovosyltransferase: Sulac_0355.

Further reactions:
- (2S)-3-Sulfolactaldehyde => (S)-3-Sulfolactate. (2S)-3-Sulfolactaldehyde + NADP+ + H2O <=> (S)-3-Sulfolactate + NADPH + H+ (R11678, EC 1.2.1.97). Catalysed by 3-sulfolactaldehyde dehydrogenase: Sulac_0361.
- Links (2S)-3-Sulfolactaldehyde and (S)-3-Sulfolactate. (2S)-3-Sulfolactaldehyde + NAD+ + H2O <=> (S)-3-Sulfolactate + NADH + H+ (R11677, EC 1.2.1.97). Catalysed by 3-sulfolactaldehyde dehydrogenase: Sulac_0361.
- Links (S)-3-Sulfolactate and 3-Sulfopyruvate. (S)-3-Sulfolactate + NAD+ <=> 3-Sulfopyruvate + NADH + H+ (R05693, EC 1.1.1.310). Catalysed by (S)-sulfolactate dehydrogenase: Sulac_2157, Sulac_3141.
- (2R)-3-Sulfolactate <=> 3-Sulfopyruvate. (2R)-3-Sulfolactate + NAD+ <=> 3-Sulfopyruvate + NADH + H+ (R07136, EC 1.1.1.37). Catalysed by malate dehydrogenase: Sulac_1333.
- Links (2R)-3-Sulfolactate and Pyruvate. (2R)-3-Sulfolactate <=> Pyruvate + HSO3- (R07633, EC 4.4.1.24). Catalysed by (2R)-sulfolactate sulfo-lyase subunit alpha: Sulac_2159; (2R)-sulfolactate sulfo-lyase subunit beta: Sulac_2158.

Other genes on the map:
- Sulac_1689: glycoside hydrolase family 31 [K15922; EC 3.2.1.199]
